hydrogen to fumarate electron transfer in an organism or community that the file does not name
Subsystem of C_beijerinckii_13821 (DriesClose/Validation-PaRMMoSaHN), a genome-scale metabolic model of an organism or community that the file does not name. It holds 6 reactions and 6 genes.

reaction | equation | compartment | EC | gene rule | PMID
rxn08527_c0: fumarate reductase | Fumarate + Menaquinol 8 => Succinate + Menaquinone 8 | cytosol | 1.3.5.4 | (EGBHEG_01485 or EGBHEG_01490) and EGBHEG_10445 and (EGBHEG_12410 or EGBHEG_13020) and EGBHEG_17090 | -
rxn09272_c0: fumarate reductase complex (i.e. FRD, involved in anaerobic respiration, repressed in aerobic respiration) | Succinate + Ubiquinone-8 => Fumarate + Ubiquinol-8 | cytosol | 1.3.5.1 | EGBHEG_17090 | -
rxn08528_c0: fumarate reductase | Fumarate + 2-Demethylmenaquinol 8 => Succinate + 2-Demethylmenaquinone 8 | cytosol | 1.3.5.4 | (EGBHEG_01485 or EGBHEG_01490) and EGBHEG_10445 and (EGBHEG_12410 or EGBHEG_13020) and EGBHEG_17090 | -
rxn09417_c0: Succinic dehydrogenase | Succinate + Ubiquinone-6 => Fumarate + Ubiquinol-6 | cytosol | 1.3.5.1 | EGBHEG_17090 | -
rxn13706_c0: succinate dehydrogenase (menaquinol 7:0 proton) | Fumarate [cytosol] + mql7 [extracellular space] <=> Succinate [cytosol] + Menaquinone 7 [extracellular space] | several | 1.3.5.4 | (EGBHEG_01485 or EGBHEG_01490) and EGBHEG_10445 and (EGBHEG_12410 or EGBHEG_13020) and EGBHEG_17090 | -
rxn13707_c0: succinate dehydrogenase (methylmenaquinol 7: 0proton) | Fumarate [cytosol] + methymenaquinol 7 [extracellular space] => Succinate [cytosol] + methylmenaquinone 7 [extracellular space] | several | 1.3.5.4 | (EGBHEG_01485 or EGBHEG_01490) and EGBHEG_10445 and (EGBHEG_12410 or EGBHEG_13020) and EGBHEG_17090 | -

Genes: EGBHEG_01485, EGBHEG_01490, EGBHEG_10445, EGBHEG_12410, EGBHEG_13020, EGBHEG_17090